# Cardiolipin Biosynthesis CL(i-13:0/a-13:0/i-18:0/i-19:0)[rac] (SMP0357711)

Organism: Homo sapiens
Category: Metabolite Pathway / Metabolic

## Reactions among these elements
1. Dihydroxyacetone phosphate + NADH => Glycerol 3-phosphate + NAD; enzyme: Glycerol-3-phosphate dehydrogenase [NAD(+)], cytoplasmic (GPD1)
2. Isotridecanoyl-CoA + Glycerol 3-phosphate => Coenzyme A + LysoPA(i-13:0/0:0); enzyme: Glycerol-3-phosphate acyltransferase (GPAM)
3. LysoPA(i-13:0/0:0) + Anteisotridecanoyl-CoA => PA(i-13:0/a-13:0) + Coenzyme A; enzyme: 1-Acyl-sn-glycerol-3-phosphate acyltransferase epsilon (AGPAT5)
4. Cytidine triphosphate + PA(i-13:0/a-13:0) => Pyrophosphate + CDP-DG(i-13:0/a-13:0); enzyme: Phosphatidate cytidylyltransferase 2 (CDS2)
5. CDP-DG(i-13:0/a-13:0) + Glycerol 3-phosphate => PGP(i-13:0/a-13:0) + Cytidine monophosphate; enzyme: CDP-diacylglycerol--glycerol-3-phosphate 3-phosphatidyltransferase, mitochondrial (PGS1)

## Proteins
Glycerol-3-phosphate dehydrogenase [NAD(+)], cytoplasmic (GPD1, P21695); 1-Acyl-sn-glycerol-3-phosphate acyltransferase epsilon (AGPAT5, Q9NUQ2); Phosphatidate cytidylyltransferase 2 (CDS2, O95674); CDP-diacylglycerol--glycerol-3-phosphate 3-phosphatidyltransferase, mitochondrial (PGS1, Q32NB8); Phosphatidylglycerophosphatase and protein-tyrosine phosphatase 1 (PTPMT1, Q8WUK0); Cardiolipin synthase (CRLS1, Q9UJA2); Glycerol-3-phosphate acyltransferase

## Genes in the diagram
GPAM

## Metabolites
Anteisotridecanoyl-CoA; CDP-DG(i-13:0/a-13:0); CDP-DG(i-18:0/i-19:0); Coenzyme A; Cytidine monophosphate; Cytidine triphosphate; Dihydroxyacetone phosphate; Glycerol 3-phosphate; Hydrogen Ion; Isotridecanoyl-CoA; LysoPA(i-13:0/0:0); NAD; NADH; PA(i-13:0/a-13:0); PG(16:0/16:0); PGP(i-13:0/a-13:0); Phosphate; Pyrophosphate; Water

## Description
Cardiolipin (CL) is an important component of the inner mitochondrial membrane where it constitutes about 20% of the total lipid composition. It is essential for the optimal function of numerous enzymes that are involved in mitochondrial energy metabolism (Wikipedia). Cardiolipin biosynthesis occurs mainly in the mitochondria, but there also exists an alternative synthesis route for CDP-diacylglycerol that takes place in the endoplasmic reticulum. This second route may supplement this pathway. All membrane-localized enzymes are coloured dark green in the image. First, dihydroxyacetone phosphate (or glycerone phosphate) from glycolysis is used by the cytosolic enzyme glycerol-3-phosphate dehydrogenase [NAD(+)] to synthesize sn-glycerol 3-phosphate. Second, the mitochondrial outer membrane enzyme glycerol-3-phosphate acyltransferase esterifies an acyl-group to the sn-1 position of sn-glycerol 3-phosphate to form 1-acyl-sn-glycerol 3-phosphate (lysophosphatidic acid or LPA). Third, the enzyme 1-acyl-sn-glycerol-3-phosphate acyltransferase converts LPA into phosphatidic acid (PA or 1,2-diacyl-sn-glycerol 3-phosphate) by esterifying an acyl-group to the sn-2 position of the glycerol backbone. PA is then transferred to the inner mitochondrial membrane to continue cardiolipin synthesis. Fourth, magnesium-dependent phosphatidate cytidylyltransferase catalyzes the conversion of PA into CDP-diacylglycerol. Fifth, CDP-diacylglycerol--glycerol-3-phosphate 3-phosphatidyltransferase synthesizes phosphatidylglycerophosphate (PGP). Sixth, phosphatidylglycerophosphatase and protein-tyrosine phosphatase dephosphorylates PGP to form phosphatidylglycerol (PG). Last, cardiolipin synthase catalyzes the synthesis of cardiolipin by transferring a phosphatidyl group from a second CDP-diacylglycerol to PG. It requires a divalent metal cation cofactor.

## References
PMID 16678169, PMID 21173190, PMID 22409430, PMID 16460752, PMID 24549054, PMID 7772607, PMID 14702039, PMID 17974005